A KEGG organism pathway
Organism: Rhizobium sullae (Prokaryotes > Bacteria > Alphaproteobacteria > Rhizobium) (part 1 of 2)
The steps and any description are KEGG's general ones. This genome's genes are matched to them by orthology.

## Reaction sequence 1
(1) Uroporphyrinogen III => Precorrin 2. 2 S-Adenosyl-L-methionine + Uroporphyrinogen III <=> 2 S-Adenosyl-L-homocysteine + Precorrin 2 (R03194, EC 2.1.1.107). Catalysed by uroporphyrin-III C-methyltransferase / precorrin-2 dehydrogenase / sirohydrochlorin ferrochelatase: cysG (N2599_08945), cysG (N2599_27920); uroporphyrin-III C-methyltransferase: cobA (N2599_06695).
(2) Precorrin 2 => Precorrin 3A. S-Adenosyl-L-methionine + Precorrin 2 <=> S-Adenosyl-L-homocysteine + Precorrin 3A + H+ (R03948, EC 2.1.1.130). Catalysed by precorrin-2/cobalt-factor-2 C20-methyltransferase: N2599_26935.
(3) Precorrin 3A => Precorrin 3B. Precorrin 3A + Oxygen + NADH + H+ <=> Precorrin 3B + NAD+ + H2O (R05217, EC 1.14.13.83). Catalysed by precorrin-3B synthase: cobG (N2599_26945).
(4) Precorrin 3B => Precorrin 4. S-Adenosyl-L-methionine + Precorrin 3B <=> S-Adenosyl-L-homocysteine + Precorrin 4 (R05180, EC 2.1.1.131). Catalysed by precorrin-3B C17-methyltransferase / cobalt-factor III methyltransferase: N2599_26930.
(5) Precorrin 4 => Precorrin 5. S-Adenosyl-L-methionine + Precorrin 4 <=> S-Adenosyl-L-homocysteine + Precorrin 5 (R05181, EC 2.1.1.133). Catalysed by precorrin-4/cobalt-precorrin-4 C11-methyltransferase: cobM (N2599_26915).
(6) Precorrin 5 => Precorrin 6X. Precorrin 6X + Acetate + S-Adenosyl-L-homocysteine <=> Precorrin 5 + S-Adenosyl-L-methionine + H2O (R05219, EC 2.1.1.152). Catalysed by precorrin-6A synthase: cobF (N2599_26950).
(7) Precorrin 6X => Precorrin 6Y. Precorrin 6Y + NADP+ <=> Precorrin 6X + NADPH + H+ (R05150, EC 1.3.1.54). Catalysed by precorrin-6A/cobalt-precorrin-6A reductase: N2599_26925.
(8) Precorrin 6Y => Precorrin 8X. 2 S-Adenosyl-L-methionine + Precorrin 6Y <=> 2 S-Adenosyl-L-homocysteine + Precorrin 8X + CO2 (R05149, EC 2.1.1.132). Catalysed by precorrin-6B C5,15-methyltransferase / cobalt-precorrin-6B C5,C15-methyltransferase: N2599_26920.
(9) Precorrin 8X <=> Hydrogenobyrinate (R05177, EC 5.4.99.61). Catalysed by precorrin-8X/cobalt-precorrin-8 methylmutase: N2599_26940.
(10) Hydrogenobyrinate => Hydrogenobyrinate a,c diamide. Hydrogenobyrinate + 2 L-Glutamine + 2 ATP + 2 H2O <=> Hydrogenobyrinate a,c diamide + 2 Orthophosphate + 2 L-Glutamate + 2 ADP (R05224, EC 6.3.5.9). Catalysed by cobyrinic acid a,c-diamide synthase: N2599_06700.
(11) Hydrogenobyrinate a,c diamide => Cob(II)yrinate a,c diamide. Hydrogenobyrinate a,c diamide + Cobalt ion + ATP + H2O <=> Cob(II)yrinate a,c diamide + Orthophosphate + ADP + H+ (R05227, EC 6.6.1.2). Catalysed by cobaltochelatase CobN: cobN (N2599_06670); cobaltochelatase CobS: cobS (N2599_16275); cobaltochelatase CobT: cobT (N2599_16270).

## Reaction sequence 2 (genes listed for only part of it)
(1) GTP => Formamidopyrimidine nucleoside triphosphate. GTP + H2O <=> Formamidopyrimidine nucleoside triphosphate (R00428, EC 3.5.4.16). Catalysed by GTP cyclohydrolase IA: folE (N2599_08210), folE (N2599_19955).
(2) Formamidopyrimidine nucleoside triphosphate => 2,5-Diaminopyrimidine nucleoside triphosphate. Formamidopyrimidine nucleoside triphosphate + H2O <=> 2,5-Diaminopyrimidine nucleoside triphosphate + Formate (R05046, EC 3.5.4.16). Catalysed by GTP cyclohydrolase IA: folE.
(3) 2,5-Diaminopyrimidine nucleoside triphosphate <=> 2,5-Diamino-6-(5'-triphosphoryl-3',4'-trihydroxy-2'-oxopentyl)-amino-4-oxopyrimidine (R05048, EC 3.5.4.16). Catalysed by GTP cyclohydrolase IA: folE.
(4) 2,5-Diamino-6-(5'-triphosphoryl-3',4'-trihydroxy-2'-oxopentyl)-amino-4-oxopyrimidine => 7,8-Dihydroneopterin 3'-triphosphate. 7,8-Dihydroneopterin 3'-triphosphate + H2O <=> 2,5-Diamino-6-(5'-triphosphoryl-3',4'-trihydroxy-2'-oxopentyl)-amino-4-oxopyrimidine (R04639, EC 3.5.4.16). Catalysed by GTP cyclohydrolase IA: folE.
(5) 7,8-Dihydroneopterin 3'-triphosphate => Dihydroneopterin phosphate. 7,8-Dihydroneopterin 3'-triphosphate + H2O <=> Dihydroneopterin phosphate + Diphosphate (R04638, EC 3.6.1.67). Catalysed by dihydroneopterin triphosphate diphosphatase: N2599_36290.
(6) Dihydroneopterin phosphate => 7,8-Dihydroneopterin. Reaction R04621. No gene is listed for this step.
* Alternative to steps 5-6: 7,8-Dihydroneopterin 3'-triphosphate => 7,8-Dihydroneopterin. 7,8-Dihydroneopterin 3'-triphosphate + 3 H2O <=> 7,8-Dihydroneopterin + 3 Orthophosphate (R04620, EC 3.1.3.1). Catalysed by alkaline phosphatase D: N2599_24005, family.
(7) 7,8-Dihydroneopterin => 6-(Hydroxymethyl)-7,8-dihydropterin. 7,8-Dihydroneopterin <=> Glycolaldehyde + 6-(Hydroxymethyl)-7,8-dihydropterin (R03504, EC 4.1.2.25). Catalysed by 7,8-dihydroneopterin aldolase/epimerase/oxygenase: folB (N2599_07575).
(8) 6-(Hydroxymethyl)-7,8-dihydropterin => 6-Hydroxymethyl-7,8-dihydropterin diphosphate. ATP + 6-(Hydroxymethyl)-7,8-dihydropterin <=> AMP + 6-Hydroxymethyl-7,8-dihydropterin diphosphate (R03503, EC 2.7.6.3). Catalysed by 2-amino-4-hydroxy-6-hydroxymethyldihydropteridine diphosphokinase: folK (N2599_07580).
(9) From the product of step 7: 6-(Hydroxymethyl)-7,8-dihydropterin => Dihydropteroate. 6-(Hydroxymethyl)-7,8-dihydropterin + 4-Aminobenzoate <=> Dihydropteroate + H2O (R03066, EC 2.5.1.15). Catalysed by dihydropteroate synthase: folP (N2599_07570).
(10) From the product of step 8: 6-Hydroxymethyl-7,8-dihydropterin diphosphate => Dihydropteroate. 6-Hydroxymethyl-7,8-dihydropterin diphosphate + 4-Aminobenzoate <=> Diphosphate + Dihydropteroate (R03067, EC 2.5.1.15). Catalysed by dihydropteroate synthase: folP.
(11) Dihydropteroate => Dihydrofolate. ATP + Dihydropteroate + L-Glutamate <=> ADP + Orthophosphate + Dihydrofolate (R02237, EC 6.3.2.12, 6.3.2.17). Catalysed by dihydrofolate synthase / folylpolyglutamate synthase: N2599_18170.
(12) Dihydrofolate <=> Tetrahydrofolate. Tetrahydrofolate + NAD+ <=> Dihydrofolate + NADH + H+ (R00936, EC 1.5.1.3). Catalysed by dihydrofolate reductase: N2599_05585. Alternatively: Tetrahydrofolate + NADP+ <=> Dihydrofolate + NADPH + H+ (R00939, EC 1.5.1.3). Catalysed by dihydrofolate reductase: N2599_05585.

## Reaction sequence 3
(1) UMP <=> UDP. ATP + UMP <=> ADP + UDP (R00158, EC 2.7.4.22). Catalysed by uridylate kinase: pyrH (N2599_09165).
(2) UDP <=> UTP. ATP + UDP <=> ADP + UTP (R00156, EC 2.7.4.6). Catalysed by nucleoside-diphosphate kinase: ndk (N2599_04600).
(3) UTP => CTP. ATP + UTP + Ammonia <=> ADP + Orthophosphate + CTP (R00571, EC 6.3.4.2). Catalysed by CTP synthase: N2599_08300. Alternatively: ATP + UTP + L-Glutamine + H2O <=> ADP + Orthophosphate + CTP + L-Glutamate (R00573, EC 6.3.4.2). Catalysed by CTP synthase: N2599_08300.
(4) CTP <=> CDP. ATP + CDP <=> ADP + CTP (R00570, EC 2.7.4.6). Catalysed by nucleoside-diphosphate kinase: ndk.

## Reaction sequence 4
(1) L-Aspartate => Iminoaspartate. L-Aspartate + Oxygen <=> Iminoaspartate + Hydrogen peroxide (R00481, EC 1.4.3.16). Catalysed by L-aspartate oxidase: N2599_03085.
(2) Iminoaspartate => Quinolinate. Quinolinate + 2 H2O + Orthophosphate <=> Iminoaspartate + Glycerone phosphate (R04292, EC 2.5.1.72). Catalysed by quinolinate synthase: nadA (N2599_03080).
(3) Quinolinate => Nicotinate D-ribonucleotide. Nicotinate D-ribonucleotide + Diphosphate + CO2 <=> Quinolinate + 5-Phospho-alpha-D-ribose 1-diphosphate (R03348, EC 2.4.2.19). Catalysed by nicotinate-nucleotide pyrophosphorylase (carboxylating): nadC (N2599_03090).
(4) Nicotinate D-ribonucleotide => Deamino-NAD+. ATP + Nicotinate D-ribonucleotide <=> Diphosphate + Deamino-NAD+ (R03005, EC 2.7.7.18). Catalysed by nicotinate-nucleotide adenylyltransferase: N2599_17670.
(5) Deamino-NAD+ => NAD+. ATP + Deamino-NAD+ + Ammonia <=> AMP + Diphosphate + NAD+ (R00189, EC 6.3.1.5). Catalysed by NAD+ synthase: N2599_07475.

## Reaction sequence 5
(1) Pantothenate => D-4'-Phosphopantothenate. ATP + Pantothenate <=> ADP + D-4'-Phosphopantothenate (R03018, EC 2.7.1.33). Catalysed by type I pantothenate kinase: coaA (N2599_18250).
(2) D-4'-Phosphopantothenate => (R)-4'-Phosphopantothenoyl-L-cysteine. CTP + D-4'-Phosphopantothenate + L-Cysteine <=> CMP + Diphosphate + (R)-4'-Phosphopantothenoyl-L-cysteine (R04231, EC 6.3.2.5). Catalysed by phosphopantothenoylcysteine decarboxylase / phosphopantothenate---cysteine ligase: coaBC (N2599_20455).
(3) (R)-4'-Phosphopantothenoyl-L-cysteine => Pantetheine 4'-phosphate. (R)-4'-Phosphopantothenoyl-L-cysteine <=> Pantetheine 4'-phosphate + CO2 (R03269, EC 4.1.1.36). Catalysed by phosphopantothenoylcysteine decarboxylase / phosphopantothenate---cysteine ligase: coaBC.
(4) Pantetheine 4'-phosphate => Dephospho-CoA. ATP + Pantetheine 4'-phosphate <=> Diphosphate + Dephospho-CoA (R03035, EC 2.7.7.3). Catalysed by pantetheine-phosphate adenylyltransferase: coaD (N2599_08685).
(5) Dephospho-CoA => CoA. ATP + Dephospho-CoA <=> ADP + CoA (R00130, EC 2.7.1.24). Catalysed by dephospho-CoA kinase: coaE (N2599_18080).

## Reaction sequence 6
(1) Pimeloyl-[acyl-carrier protein] => 8-Amino-7-oxononanoate. Pimeloyl-[acyl-carrier protein] + L-Alanine <=> 8-Amino-7-oxononanoate + Acyl-carrier protein + CO2 (R10124, EC 2.3.1.47). Catalysed by 8-amino-7-oxononanoate synthase: N2599_28145.
(2) New starting compound: Pimeloyl-CoA => 8-Amino-7-oxononanoate. Pimeloyl-CoA + L-Alanine <=> 8-Amino-7-oxononanoate + CoA + CO2 (R03210, EC 2.3.1.47). Catalysed by 8-amino-7-oxononanoate synthase: N2599_28145.
(3) 8-Amino-7-oxononanoate => 7,8-Diaminononanoate. S-Adenosyl-L-methionine + 8-Amino-7-oxononanoate <=> S-Adenosyl-4-methylthio-2-oxobutanoate + 7,8-Diaminononanoate (R03231, EC 2.6.1.62). Catalysed by adenosylmethionine---8-amino-7-oxononanoate aminotransferase: N2599_28135.
(4) 7,8-Diaminononanoate => Dethiobiotin. ATP + 7,8-Diaminononanoate + CO2 <=> ADP + Orthophosphate + Dethiobiotin (R03182, EC 6.3.3.3). Catalysed by dethiobiotin synthetase: bioD (N2599_28140).
(5) Dethiobiotin => Biotin. Dethiobiotin + Sulfur donor + 2 S-Adenosyl-L-methionine + 2 e- + 2 H+ <=> Biotin + 2 L-Methionine + 2 5'-Deoxyadenosine (R01078, EC 2.8.1.6). Catalysed by biotin synthase: bioB (N2599_28150).

## Reaction sequence 7
(1) GTP => (8S)-3',8-Cyclo-7,8-dihydroguanosine 5'-triphosphate. GTP + S-Adenosyl-L-methionine + Reduced acceptor <=> (8S)-3',8-Cyclo-7,8-dihydroguanosine 5'-triphosphate + 5'-Deoxyadenosine + L-Methionine + Acceptor (R09394, EC 4.1.99.22). Catalysed by GTP 3',8-cyclase: moaA (N2599_07360).
(2) (8S)-3',8-Cyclo-7,8-dihydroguanosine 5'-triphosphate => Precursor Z. (8S)-3',8-Cyclo-7,8-dihydroguanosine 5'-triphosphate + H2O <=> Precursor Z + Diphosphate (R11372, EC 4.6.1.17). Catalysed by cyclic pyranopterin monophosphate synthase: moaC (N2599_08350).
(3) Precursor Z => Molybdopterin. Precursor Z + 2 Thiocarboxy-[sulfur-carrier protein] <=> Molybdopterin + 2 Sulfur-carrier protein (R09395, EC 2.8.1.12). Catalysed by molybdopterin synthase catalytic subunit: N2599_04620.
(4) Molybdopterin => Adenylated molybdopterin. ATP + Molybdopterin <=> Diphosphate + Adenylated molybdopterin (R09726, EC 2.7.7.75). Catalysed by molybdopterin adenylyltransferase: moaB (N2599_02315).
(5) Adenylated molybdopterin => Molybdoenzyme molybdenum cofactor. Adenylated molybdopterin + Molybdate <=> Molybdoenzyme molybdenum cofactor + AMP + H2O (R09735, EC 2.10.1.1). Catalysed by molybdopterin molybdotransferase: N2599_08345.

## Reaction sequence 8
(1) IMP => N6-(1,2-Dicarboxyethyl)-AMP. GTP + IMP + L-Aspartate <=> GDP + Orthophosphate + N6-(1,2-Dicarboxyethyl)-AMP (R01135, EC 6.3.4.4). Catalysed by adenylosuccinate synthase: N2599_13055.
(2) N6-(1,2-Dicarboxyethyl)-AMP => AMP. N6-(1,2-Dicarboxyethyl)-AMP <=> Fumarate + AMP (R01083, EC 4.3.2.2). Catalysed by adenylosuccinate lyase: purB (N2599_07825).
(3) AMP => ADP. ATP + AMP <=> 2 ADP (R00127, EC 2.7.4.3). Catalysed by adenylate kinase: N2599_09945, N2599_34265.
(4) ADP => ATP. ATP + NDP <=> ADP + Nucleoside triphosphate (R00331, EC 2.7.4.6). Catalysed by nucleoside-diphosphate kinase: ndk.

## Reaction sequence 9
(1) Tetrahydrofolate => 5,10-Methylenetetrahydrofolate. 5,10-Methylenetetrahydrofolate + Glycine + H2O <=> Tetrahydrofolate + L-Serine (R00945, EC 2.1.2.1). Catalysed by glycine hydroxymethyltransferase: N2599_10955, N2599_36955, N2599_37415.
(2) 5,10-Methylenetetrahydrofolate <=> 5,10-Methenyltetrahydrofolate. 5,10-Methylenetetrahydrofolate + NADP+ <=> 5,10-Methenyltetrahydrofolate + NADPH (R01220, EC 1.5.1.5). Catalysed by methylenetetrahydrofolate dehydrogenase (NADP+) / methenyltetrahydrofolate cyclohydrolase: folD (N2599_01525).
(3) 5,10-Methenyltetrahydrofolate <=> 10-Formyltetrahydrofolate. 5,10-Methenyltetrahydrofolate + H2O <=> 10-Formyltetrahydrofolate + H+ (R01655, EC 3.5.4.9). Catalysed by methylenetetrahydrofolate dehydrogenase (NADP+) / methenyltetrahydrofolate cyclohydrolase: folD.
(4) 10-Formyltetrahydrofolate => Tetrahydrofolate. Tetrahydrofolate + Formate + ATP <=> ADP + Orthophosphate + 10-Formyltetrahydrofolate (R00943, EC 6.3.4.3). Catalysed by formate--tetrahydrofolate ligase: N2599_11835.

## Reaction sequence 10
(1) Octanoyl-[acp] => [Lipoyl-carrier protein E2]-N6-octanoyl-L-lysine. Octanoyl-[acp] + Lipoyl-carrier protein E2 <=> [Lipoyl-carrier protein E2]-N6-octanoyl-L-lysine + Acyl-carrier protein (R12427, EC 2.3.1.181). Catalysed by lipoyl(octanoyl) transferase: lipB (N2599_08095).
(2) [Lipoyl-carrier protein E2]-N6-octanoyl-L-lysine => Enzyme N6-(dihydrolipoyl)lysine. [Lipoyl-carrier protein E2]-N6-octanoyl-L-lysine + [Fe-S] cluster scaffold protein carrying a [4Fe-4S]2+ cluster + 2 S-Adenosyl-L-methionine + 2 Reduced [2Fe-2S] ferredoxin + 8 H+ <=> Enzyme N6-(dihydrolipoyl)lysine + [Fe-S] cluster scaffold protein + 2 Hydrogen sulfide + 4 Fe2+ + 2 L-Methionine + 2 5'-Deoxyadenosine + 2 Oxidized [2Fe-2S] ferredoxin (R12423, EC 2.8.1.8). Catalysed by lipoyl synthase: lipA (N2599_09025).
(3) From the substrate of step 1: Octanoyl-[acp] => [Glycine cleavage system H]-N6-octanoyl-L-lysine. Octanoyl-[acp] + Glycine cleavage system H <=> [Glycine cleavage system H]-N6-octanoyl-L-lysine + Acyl-carrier protein (R12428, EC 2.3.1.181). Catalysed by lipoyl(octanoyl) transferase: lipB.
(4) [Glycine cleavage system H]-N6-octanoyl-L-lysine => Dihydrolipoylprotein. [Glycine cleavage system H]-N6-octanoyl-L-lysine + [Fe-S] cluster scaffold protein carrying a [4Fe-4S]2+ cluster + 2 S-Adenosyl-L-methionine + 2 Reduced [2Fe-2S] ferredoxin + 8 H+ <=> Dihydrolipoylprotein + [Fe-S] cluster scaffold protein + 2 Hydrogen sulfide + 4 Fe2+ + 2 L-Methionine + 2 5'-Deoxyadenosine + 2 Oxidized [2Fe-2S] ferredoxin (R12424, EC 2.8.1.8). Catalysed by lipoyl synthase: lipA.

## Reaction sequence 11
(1) L-Glutamate => gamma-L-Glutamyl-L-cysteine. ATP + L-Glutamate + L-Cysteine <=> ADP + Orthophosphate + gamma-L-Glutamyl-L-cysteine (R00894, EC 6.3.2.2). Catalysed by glutamate---cysteine ligase: N2599_01960.
(2) gamma-L-Glutamyl-L-cysteine => Glutathione. ATP + gamma-L-Glutamyl-L-cysteine + Glycine <=> ADP + Orthophosphate + Glutathione (R00497, EC 6.3.2.3). Catalysed by glutathione synthase: gshB (N2599_20290).

## Reaction sequence 12 (genes listed for only part of it)
(1) Uroporphyrinogen III => Precorrin 2. Reaction R03194 (cysG, cobA), as in step 1 of reaction sequence 1.
(2) Precorrin 2 => Sirohydrochlorin. Precorrin 2 + NAD+ <=> Sirohydrochlorin + NADH + H+ (R03947, EC 1.3.1.76). Catalysed by uroporphyrin-III C-methyltransferase / precorrin-2 dehydrogenase / sirohydrochlorin ferrochelatase: cysG.
(3) Sirohydrochlorin => Cobalt-sirohydrochlorin. Reaction R05807. No gene is listed for this step.
(4) Cobalt-sirohydrochlorin => Cobalt-factor III. Cobalt-sirohydrochlorin + S-Adenosyl-L-methionine <=> Cobalt-factor III + S-Adenosyl-L-homocysteine (R05808, EC 2.1.1.151). Catalysed by precorrin-2/cobalt-factor-2 C20-methyltransferase: N2599_26935.
(5) Cobalt-factor III => Cobalt-precorrin 4. S-Adenosyl-L-methionine + Cobalt-factor III + Reduced acceptor <=> S-Adenosyl-L-homocysteine + Cobalt-precorrin 4 + Acceptor (R11580, EC 2.1.1.272). Catalysed by precorrin-3B C17-methyltransferase / cobalt-factor III methyltransferase: N2599_26930.
(6) Cobalt-precorrin 4 => Cobalt-precorrin 5A. Cobalt-precorrin 4 + S-Adenosyl-L-methionine <=> Cobalt-precorrin 5A + S-Adenosyl-L-homocysteine (R05810, EC 2.1.1.271). Catalysed by precorrin-4/cobalt-precorrin-4 C11-methyltransferase: cobM.
(7) Cobalt-precorrin 5A => Cobalt-precorrin 5B. Cobalt-precorrin 5A + H2O <=> Cobalt-precorrin 5B + Acetaldehyde (R07772, EC 3.7.1.12). Catalysed by cobalt-precorrin 5A hydrolase: N2599_06685.
(8) Cobalt-precorrin 5B => Cobalt-precorrin 6. Reaction R07773. No gene is listed for this step.
(9) Cobalt-precorrin 6 => Cobalt-dihydro-precorrin 6. Cobalt-precorrin 6 + NADH + H+ <=> Cobalt-dihydro-precorrin 6 + NAD+ (R05812, EC 1.3.1.106). Catalysed by precorrin-6A/cobalt-precorrin-6A reductase: N2599_26925.
(10) Cobalt-dihydro-precorrin 6 => Cobalt-precorrin 7. Cobalt-dihydro-precorrin 6 + S-Adenosyl-L-methionine <=> Cobalt-precorrin 7 + S-Adenosyl-L-homocysteine + CO2 (R07774, EC 2.1.1.196). Catalysed by precorrin-6B C5,15-methyltransferase / cobalt-precorrin-6B C5,C15-methyltransferase: N2599_26920.
(11) Cobalt-precorrin 7 => Cobalt-precorrin 8. Cobalt-precorrin 7 + S-Adenosyl-L-methionine <=> Cobalt-precorrin 8 + S-Adenosyl-L-homocysteine (R07775, EC 2.1.1.289). Catalysed by precorrin-6B C5,15-methyltransferase / cobalt-precorrin-6B C5,C15-methyltransferase: N2599_26920.
(12) Cobalt-precorrin 8 <=> Cobyrinate (R05814, EC 5.4.99.60). Catalysed by precorrin-8X/cobalt-precorrin-8 methylmutase: N2599_26940.
(13) Cobyrinate => Cob(II)yrinate a,c diamide. Cobyrinate + 2 L-Glutamine + 2 ATP + 2 H2O <=> Cob(II)yrinate a,c diamide + 2 L-Glutamate + 2 ADP + 2 Orthophosphate (R05815, EC 6.3.5.11). Catalysed by cobyrinic acid a,c-diamide synthase: N2599_06700.

## Reaction sequence 13 (genes listed for only part of it)
(1) L-Glutamate => L-Glutamyl-tRNA(Glu). tRNA(Glu) + L-Glutamate + ATP <=> L-Glutamyl-tRNA(Glu) + Diphosphate + AMP (R05578, EC 6.1.1.17). Catalysed by glutamyl-tRNA synthetase: gltX (N2599_15355).
(2) L-Glutamyl-tRNA(Glu) => (S)-4-Amino-5-oxopentanoate. Reaction R04109. No gene is listed for this step.
(3) (S)-4-Amino-5-oxopentanoate => 5-Aminolevulinate. 5-Aminolevulinate <=> (S)-4-Amino-5-oxopentanoate (R02272, EC 5.4.3.8). Catalysed by glutamate-1-semialdehyde 2,1-aminomutase: N2599_25245.
(4) 5-Aminolevulinate => Porphobilinogen. 2 5-Aminolevulinate <=> Porphobilinogen + 2 H2O (R00036, EC 4.2.1.24). Catalysed by porphobilinogen synthase: hemB (N2599_10975).
(5) Porphobilinogen => Hydroxymethylbilane. 4 Porphobilinogen + H2O <=> Hydroxymethylbilane + 4 Ammonia (R00084, EC 2.5.1.61). Catalysed by hydroxymethylbilane synthase: hemC (N2599_16690).
(6) Hydroxymethylbilane => Uroporphyrinogen III. Hydroxymethylbilane <=> Uroporphyrinogen III + H2O (R03165, EC 4.2.1.75). Catalysed by uroporphyrinogen-III synthase: N2599_16695.
(7) Uroporphyrinogen III => Coproporphyrinogen III. Uroporphyrinogen III <=> Coproporphyrinogen III + 4 CO2 (R03197, EC 4.1.1.37). Catalysed by uroporphyrinogen decarboxylase: hemE (N2599_18060).
(8) Coproporphyrinogen III => Protoporphyrinogen IX. Coproporphyrinogen III + Oxygen <=> Protoporphyrinogen IX + 2 CO2 + 2 H2O (R03220, EC 1.3.3.3). Catalysed by coproporphyrinogen III oxidase: hemF (N2599_11650). Alternatively: Coproporphyrinogen III + 2 S-Adenosyl-L-methionine <=> Protoporphyrinogen IX + 2 CO2 + 2 L-Methionine + 2 5'-Deoxyadenosine (R06895, EC 1.3.98.3). Catalysed by oxygen-independent coproporphyrinogen III oxidase: hemN (N2599_26360).
(9) Protoporphyrinogen IX => Protoporphyrin. Protoporphyrinogen IX + 3 Acceptor <=> Protoporphyrin + 3 Reduced acceptor (R12605, EC 1.3.99.-). Catalysed by protoporphyrinogen IX oxidase: hemJ (N2599_18055).
(10) Protoporphyrin => Heme. Protoporphyrin + Fe2+ <=> Heme + 2 H+ (R00310, EC 4.98.1.1). Catalysed by protoporphyrin/coproporphyrin ferrochelatase: hemH (N2599_14745).

## Reaction sequence 14 (genes listed for only part of it)
(1) Cob(II)yrinate a,c diamide => Adenosyl cobyrinate a,c diamide. 2 ATP + 2 Cob(II)yrinate a,c diamide + [Reduced NADPH---hemoprotein reductase] <=> 2 Triphosphate + 2 Adenosyl cobyrinate a,c diamide + [Oxidized NADPH---hemoprotein reductase] (R12184, EC 2.5.1.17). Catalysed by cob(I)alamin adenosyltransferase: N2599_16125; cob(I)alamin adenosyltransferase: cobO (N2599_06675).
(2) Adenosyl cobyrinate a,c diamide => Adenosyl cobyrinate hexaamide. Adenosyl cobyrinate a,c diamide + 4 L-Glutamine + 4 ATP + 4 H2O <=> Adenosyl cobyrinate hexaamide + 4 L-Glutamate + 4 Orthophosphate + 4 ADP (R05225, EC 6.3.5.10). Catalysed by adenosylcobyric acid synthase: N2599_06645.
(3) Adenosyl cobyrinate hexaamide => Adenosyl cobinamide. ATP + Adenosyl cobyrinate hexaamide + (R)-1-Aminopropan-2-ol <=> ADP + Orthophosphate + Adenosyl cobinamide (R07302, EC 6.3.1.10). Catalysed by cobalamin biosynthesis protein CobC: cobD (N2599_06705); adenosylcobinamide-phosphate synthase: cbiB (N2599_06710).
(4) Adenosyl cobinamide => Adenosyl cobinamide phosphate. Adenosyl cobinamide + ATP <=> Adenosyl cobinamide phosphate + ADP (R05221, EC 2.7.1.156). Catalysed by adenosylcobinamide kinase / adenosylcobinamide-phosphate guanylyltransferase: cobU (N2599_06660). Alternatively: Adenosyl cobinamide + GTP <=> Adenosyl cobinamide phosphate + GDP (R06558, EC 2.7.1.156). Catalysed by adenosylcobinamide kinase / adenosylcobinamide-phosphate guanylyltransferase: cobU.
* Alternative to steps 3-4: Adenosyl cobyrinate hexaamide => Adenosyl cobinamide phosphate. Adenosyl cobyrinate hexaamide + D-1-Aminopropan-2-ol O-phosphate + ATP <=> Adenosyl cobinamide phosphate + ADP + Orthophosphate (R06529, EC 6.3.1.10). Catalysed by cobalamin biosynthesis protein CobC: cobD; adenosylcobinamide-phosphate synthase: cbiB.
(5) Adenosyl cobinamide phosphate => Adenosine-GDP-cobinamide. Adenosyl cobinamide phosphate + GTP <=> Adenosine-GDP-cobinamide + Diphosphate (R05222, EC 2.7.7.62). Catalysed by adenosylcobinamide kinase / adenosylcobinamide-phosphate guanylyltransferase: cobU.
(6) New starting compound: Dimethylbenzimidazole => N1-(5-Phospho-alpha-D-ribosyl)-5,6-dimethylbenzimidazole. Nicotinate D-ribonucleotide + Dimethylbenzimidazole <=> Nicotinate + N1-(5-Phospho-alpha-D-ribosyl)-5,6-dimethylbenzimidazole + H+ (R04148, EC 2.4.2.21). Catalysed by nicotinate-nucleotide--dimethylbenzimidazole phosphoribosyltransferase: cobT (N2599_07190).
(7) N1-(5-Phospho-alpha-D-ribosyl)-5,6-dimethylbenzimidazole => alpha-Ribazole. Reaction R04594. No gene is listed for this step.
(8) Adenosine-GDP-cobinamide + alpha-Ribazole => Cobamide coenzyme. Cobamide coenzyme + GMP <=> Adenosine-GDP-cobinamide + alpha-Ribazole (R05223, EC 2.7.8.26). Catalysed by adenosylcobinamide-GDP ribazoletransferase: N2599_07185.

## Reaction sequence 15
(1) GTP => 2,5-Diamino-6-(5-phospho-D-ribosylamino)pyrimidin-4(3H)-one. GTP + 4 H2O <=> Formate + 2,5-Diamino-6-(5-phospho-D-ribosylamino)pyrimidin-4(3H)-one + 2 Orthophosphate (R00425, EC 3.5.4.25). Catalysed by 3,4-dihydroxy 2-butanone 4-phosphate synthase / GTP cyclohydrolase II: ribB (N2599_02560).
(2) 2,5-Diamino-6-(5-phospho-D-ribosylamino)pyrimidin-4(3H)-one => 5-Amino-6-(5'-phosphoribosylamino)uracil. 2,5-Diamino-6-(5-phospho-D-ribosylamino)pyrimidin-4(3H)-one + H2O <=> 5-Amino-6-(5'-phosphoribosylamino)uracil + Ammonia (R03459, EC 3.5.4.26). Catalysed by diaminohydroxyphosphoribosylaminopyrimidine deaminase / 5-amino-6-(5-phosphoribosylamino)uracil reductase: ribD (N2599_10945).
(3) 5-Amino-6-(5'-phosphoribosylamino)uracil => 5-Amino-6-(5'-phospho-D-ribitylamino)uracil. 5-Amino-6-(5'-phospho-D-ribitylamino)uracil + NADP+ <=> 5-Amino-6-(5'-phosphoribosylamino)uracil + NADPH + H+ (R03458, EC 1.1.1.193). Catalysed by diaminohydroxyphosphoribosylaminopyrimidine deaminase / 5-amino-6-(5-phosphoribosylamino)uracil reductase: ribD.

Name of this pathway: Biosynthesis of cofactors - Rhizobium sullae
KEGG pathway rsul01240
Class: Pathway map
